00650 - Butanoate metabolism in an organism or community that the file does not name
Subsystem of p-thermo_repair (HaijiaoShi/BIM), a genome-scale metabolic model of an organism or community that the file does not name. It holds 44 reactions and 60 genes.

1. Acetyl-CoA:formate C-acetyltransferase (PFL), EC 2.3.1.54
   CoA + Pyruvate → Acetyl-CoA + Formate  (cytosol)
   Genes: RTMO02835 or RTMO02836

2. acetaldehyde:NAD+ oxidoreductase (CoA-acetylating) (ACALD), EC 1.2.1.10
   Acetaldehyde + CoA + NAD+ ⇌ Acetyl-CoA + H+ + NADH  (cytosol)
   Genes: RTMO01253 or RTMO02838 or RTMO03546 or RTMO04740 or RTMO01888

3. Acetyl-CoA:acetyl-CoA C-acetyltransferase (ACACT1), EC 2.3.1.9
   2 Acetyl-CoA + H+ ⇌ Acetoacetyl-CoA + CoA  (cytosol)
   Genes: RTMO01628 or RTMO00176

4. (S)-3-Hydroxybutanoyl-CoA:NAD+ oxidoreductase (HACD1), EC 1.1.1.35
   (S)-3-Hydroxybutanoyl-CoA + NAD+ ⇌ Acetoacetyl-CoA + H+ + NADH  (cytosol)
   Genes: RTMO02306

5. (S)-3-Hydroxybutanoyl-CoA:NADP+ oxidoreductase (HBCOAOR), EC 1.1.1.157
   Acetoacetyl-CoA + 4 H+ + NADPH → 3-Hydroxybutanoyl-CoA + NADP+  (cytosol)
   Genes: RTMO04827 or RTMO02612 or RTMO04473 or RTMO01626

6. butanoyl-CoA:acetyl-CoA C-butanoyltransferase (ACACT2), EC 2.3.1.9, 2.3.1.16
   Acetyl-CoA + Butanoyl-CoA ⇌ 3-Oxohexanoyl-CoA + CoA  (cytosol)
   Genes: RTMO02611 or RTMO00176 or RTMO02305 or RTMO01628 or RTMO03780

7. (S)-hydroxyhexanoyl-CoA:NAD+ oxidoreductase (HACD2), EC 1.1.1.35, 1.1.1.211
   (S)-Hydroxyhexanoyl-CoA + NAD+ ⇌ 3-Oxohexanoyl-CoA + H+ + NADH  (cytosol)
   Genes: RTMO02306

8. pyruvate:pyruvate acetaldehydetransferase (decarboxylating) (ACLS), EC 2.2.1.6
   H+ + 2 Pyruvate → (S)-2-Acetolactate + CO2  (cytosol)
   Genes: RTMO02716 or RTMO00549 or RTMO02719

9. Acetolactate to Diacetyl (ACEDIA)
   Acceptor + (S)-2-Acetolactate → CO2 + Diacetyl + Hydrogen-acceptor  (cytosol)
   Genes: RTMO05993
   Note: NOTES: non-enzymatic; flavin, nicotinamide and quinone coenzymes act as acceptor

10. (R)-Acetoin:NAD+ oxidoreductase (ACTD), EC 1.1.1.303
   (R)-Acetoin + NAD+ ⇌ Diacetyl + H+ + NADH  (cytosol)
   Genes: RTMO05991
   Note: NAME: (R)-Acetoin:NAD+ oxidoreductase

11. L-aspartate 1-carboxy-lyase (beta-alanine-forming) (ASP1DC), EC 4.1.1.15, 4.1.1.11
   L-Aspartate + H+ → beta-Alanine + CO2  (cytosol)
   Genes: RTMO03562 or RTMO04306 or RTMO03561

12. beta-alanine:2-oxoglutarate aminotransferase (APAT2rm), EC 2.6.1.19, 2.6.1.55
   2-Oxoglutarate + beta-Alanine → L-Glutamate + 3-Oxopropanoate  (cytosol)
   Genes: RTMO01695 or RTMO01698

13. acetyl-CoA:propanoyl-CoA 2-C-acetyltransferase (ACACT10m), EC 2.3.1.9, 2.3.1.16
   2-Methylacetoacetyl-CoA + CoA → Acetyl-CoA + Propanoyl-CoA  (cytosol)
   Genes: RTMO00176 or RTMO02611 or RTMO02305 or RTMO03780 or RTMO01628

14. butanal:NAD+ oxidoreductase (CoA-acylating) (BNOR), EC 1.2.1.57
   Butanal + CoA + NAD+ → Butanoyl-CoA + NADH  (cytosol)
   Genes: RTMO04740 or RTMO01253 or RTMO01888 or RTMO02838 or RTMO03546

15. butanoyl-CoA:phosphate butanoyltransferase (PBUTT), EC 2.3.1.19
   Butanoylphosphate + CoA ⇌ Butanoyl-CoA + Orthophosphate  (cytosol)
   Genes: RTMO01155

16. butanoyl-CoA:electron-transfer flavoprotein 2,3-oxidoreductase (ACOAD1f), EC 1.3.8.1
   Butanoyl-CoA + FAD → Crotonoyl-CoA + FADH2  (cytosol)
   Genes: RTMO02304 or RTMO01260 or RTMO00865 or RTMO01925

17. enoyl-CoA hydratase (HBCOAH), EC 4.2.1.17
   Crotonoyl-CoA + H2O + 3 H+ → 3-Hydroxybutanoyl-CoA  (cytosol)
   Genes: RTMO02614 or RTMO01440 or RTMO02615 or RTMO02306

18. (S)-3-hydroxybutanoyl-CoA hydro-lyase (ECOAH1), EC 4.2.1.17
   (S)-3-Hydroxybutanoyl-CoA ⇌ Crotonoyl-CoA + H2O  (cytosol)
   Genes: RTMO05997
   Note: NAME: (S)-3-hydroxybutanoyl-CoA hydro-lyase

19. butanal:NADP+ oxidoreductase (CoA-acylating) (BTCOAOR), EC 1.2.1.57
   Butanal + CoA + NADP+ → Butanoyl-CoA + NADPH  (cytosol)
   Genes: RTMO02838

20. (S)-3-hydroxy-3-methylglutaryl-CoA acetoacetate-lyase (acetyl-CoA-forming) (HMGL), EC 4.1.3.4
   (S)-3-Hydroxy-3-methylglutaryl-CoA → Acetoacetate + Acetyl-CoA + H+  (cytosol)
   Genes: RTMO03337

21. Acetoacetate:CoA ligase (AMP-forming) (AACOAT), EC 6.2.1.16
   Acetoacetate + ATP + CoA + H+ → Acetoacetyl-CoA + AMP + Pyrophosphate  (cytosol)
   Genes: RTMO01944

22. 4-aminobutanoate:2-oxoglutarate aminotransferase (ABTA), EC 2.6.1.19
   4-Aminobutanoate + 2-Oxoglutarate → L-Glutamate + Succinate semialdehyde  (cytosol)
   Genes: RTMO01695 or RTMO01698

23. succinate-semialdehyde:NAD+ oxidoreductase (SSALx), EC 1.2.1.16, 1.2.1.24
   H2O + NAD+ + Succinate semialdehyde → 2 H+ + NADH + Succinate  (cytosol)
   Genes: RTMO01756 or RTMO01696 or RTMO00273

24. succinate:quinone oxidoreductase (SUCDi), EC 1.3.5.1
   Menaquinone + Succinate ⇌ Fumarate + Menaquinol  (cytosol)
   Genes: RTMO04978 or RTMO04977 or RTMO04976

25. succinate-semialdehyde:NADP+ oxidoreductase (SSALy), EC 1.2.1.16, 1.2.1.79
   H2O + NADP+ + Succinate semialdehyde → 2 H+ + NADPH + Succinate  (cytosol)
   Genes: RTMO01756 or RTMO01696 or RTMO00273

26. Butanal dehydrogenase (NADH) (ALCD4), EC 1.1.1.-
   Butanal + H+ + NADH → 1-Butanol + NAD+  (cytosol)
   Genes: RTMO01107 or RTMO05206 or RTMO05835 or RTMO02261 or RTMO05629 or RTMO01643 or RTMO02259 or RTMO00898 or RTMO02260 or RTMO02545 or RTMO03137 or RTMO01041 or RTMO05158 or RTMO02838

27. Butanal dehydrogenase (NADPH) (ALCD4y), EC 1.1.1.-
   Butanal + H+ + NADPH → 1-Butanol + NADP+  (cytosol)
   Genes: RTMO05835 or RTMO01107 or RTMO02261 or RTMO05629 or RTMO00898 or RTMO01041 or RTMO01643 or RTMO02259 or RTMO05158 or RTMO02260 or RTMO05206 or RTMO03137 or RTMO02838 or RTMO02545

28. (S)-2-methylbutanoyl-CoA:acceptor 2,3-oxidoreductase (SMBCOAOR), EC 1.3.8.1, 1.3.8.7, 1.3.99.12
   FAD + (S)-2-Methylbutanoyl-CoA ⇌ 2-Methylbut-2-enoyl-CoA + FADH2 + 3 H+  (cytosol)
   Genes: RTMO01260 or RTMO01925

29. (S)-3-Hydroxydodecanoyl-CoA hydro-lyase (ECOAH5), EC 4.2.1.17, 4.2.1.74
   (S)-3-Hydroxydodecanoyl-CoA ⇌ H2O + 2-trans-Dodecenoyl-CoA  (cytosol)
   Genes: RTMO02614 or RTMO02615 or RTMO02306 or RTMO01440

30. (2S,3S)-3-Hydroxy-2-methylbutanoyl-CoA hydro-liase (ECOAH9ir), EC 4.2.1.17
   (2S,3S)-3-Hydroxy-2-methylbutanoyl-CoA → 2-Methylbut-2-enoyl-CoA + H2O  (cytosol)
   Genes: RTMO02614 or RTMO02615 or RTMO02306 or RTMO01440

31. (S)-3-Hydroxyhexadecanoyl-CoA:NAD+ oxidoreductase (HACD7), EC 1.1.1.35, 1.1.1.211
   (S)-3-Hydroxyhexadecanoyl-CoA + NAD+ ⇌ 3-Oxopalmitoyl-CoA + H+ + NADH  (cytosol)
   Genes: RTMO02306

32. (S)-3-Hydroxyhexadecanoyl-CoA hydro-lyase (ECOAH7), EC 4.2.1.17, 4.2.1.74
   (S)-3-Hydroxyhexadecanoyl-CoA ⇌ H2O + trans-Hexadec-2-enoyl-CoA  (cytosol)
   Genes: RTMO01440 or RTMO02306 or RTMO02614 or RTMO02615

33. (S)-3-Hydroxytetradecanoyl-CoA:NAD+ oxidoreductase (HACD6), EC 1.1.1.35, 1.1.1.211
   (S)-3-Hydroxytetradecanoyl-CoA + NAD+ ⇌ 3-Oxotetradecanoyl-CoA + H+ + NADH  (cytosol)
   Genes: RTMO02306

34. (S)-3-Hydroxytetradecanoyl-CoA hydro-lyase (ECOAH6), EC 4.2.1.17, 4.2.1.74
   (S)-3-Hydroxytetradecanoyl-CoA ⇌ H2O + trans-Tetradec-2-enoyl-CoA  (cytosol)
   Genes: RTMO02614 or RTMO01440 or RTMO02306 or RTMO02615

35. (S)-3-hydroxydodecanoyl-CoA:NAD+ oxidoreductase (HACD5), EC 1.1.1.35, 1.1.1.211
   (S)-3-Hydroxydodecanoyl-CoA + NAD+ ⇌ 3-Oxododecanoyl-CoA + H+ + NADH  (cytosol)
   Genes: RTMO02306

36. (S)-hydroxydecanoyl-CoA:NAD+ oxidoreductase (HACD4), EC 1.1.1.35, 1.1.1.211
   (S)-Hydroxydecanoyl-CoA + NAD+ ⇌ 3-Oxodecanoyl-CoA + H+ + NADH  (cytosol)
   Genes: RTMO02306

37. (S)-Hydroxydecanoyl-CoA hydro-lyase (ECOAH4), EC 4.2.1.17, 4.2.1.74
   (S)-Hydroxydecanoyl-CoA + 3 H+ ⇌ trans-Dec-2-enoyl-CoA + H2O  (cytosol)
   Genes: RTMO02306 or RTMO01440 or RTMO02614 or RTMO02615

38. (S)-hydroxyoctanoyl-CoA:NAD+ oxidoreductase (HACD3), EC 1.1.1.35, 1.1.1.211
   (S)-Hydroxyoctanoyl-CoA + NAD+ ⇌ 3-Oxooctanoyl-CoA + H+ + NADH  (cytosol)
   Genes: RTMO02306

39. (S)-Hydroxyoctanoyl-CoA hydro-lyase (ECOAH3), EC 4.2.1.17, 4.2.1.74
   (S)-Hydroxyoctanoyl-CoA ⇌ H2O + trans-Oct-2-enoyl-CoA  (cytosol)
   Genes: RTMO02614 or RTMO02306 or RTMO02615 or RTMO01440

40. (S)-Hydroxyhexanoyl-CoA hydro-lyase (ECOAH2), EC 4.2.1.17, 4.2.1.74
   (S)-Hydroxyhexanoyl-CoA ⇌ H2O + trans-Hex-2-enoyl-CoA  (cytosol)
   Genes: RTMO01440 or RTMO02614 or RTMO02306 or RTMO02615

41. pyruvate:2-oxobutanoate acetaldehydetransferase (decarboxylating) (ACHBS), EC 2.2.1.6
   2-Oxobutanoate + 2 H+ + Pyruvate → (S)-2-Aceto-2-hydroxybutanoate + CO2  (cytosol)
   Genes: RTMO00549 or RTMO02719 or RTMO02716

42. ATP:butanoate 1-phosphotransferase (BUTKr), EC 2.7.2.7
   ATP + Butanoic acid ⇌ ADP + Butanoylphosphate  (cytosol)
   Genes: RTMO12345

43. (R,R)-Butane-2,3-diol:NAD+ oxidoreductase (B23DONOR), EC 1.1.1.4
   NAD+ + (R,R)-Butane-2,3-diol; (R,R)-2,3-Butanediol ⇌ (R)-Acetoin + H+ + NADH  (cytosol)
   Genes: RTMO05990
   Note: NAME: (R,R)-Butane-2,3-diol:NAD+ oxidoreductase

44. Succinate dehydrogenase (SUCD5), EC 1.3.5.1
   FADH2 [cytosol] + 2 H+ [extracellular space] + Menaquinone [cytosol] → FAD [cytosol] + 2 H+ [cytosol] + Menaquinol [cytosol]
   Genes: RTMO06046

Genes: RTMO02835, RTMO02836, RTMO02716, RTMO00549, RTMO02719, RTMO01253, RTMO02838, RTMO03546, RTMO04740, RTMO01888, RTMO01628, RTMO00176, RTMO04978, RTMO04977, RTMO04976, RTMO03562, RTMO04306, RTMO03561, RTMO01756, RTMO01696, RTMO00273, RTMO01695, RTMO01698, RTMO02611, RTMO02305, RTMO03780, RTMO01155, RTMO02304, RTMO01260, RTMO00865, RTMO01925, RTMO01944, RTMO03337, RTMO02306, RTMO01107, RTMO05206, RTMO05835, RTMO02261, RTMO05629, RTMO01643, RTMO02259, RTMO00898, RTMO02260, RTMO02545, RTMO03137, RTMO01041, RTMO05158, RTMO02614, RTMO02615, RTMO01440, RTMO04827, RTMO02612, RTMO04473, RTMO01626, RTMO12345, RTMO05990, RTMO05991, RTMO05993, RTMO05997, RTMO06046